Model Exported from COBRA Toolbox (ZenglerLab/Thauera): Glycolysis/Gluconeogenesis
Organism: an organism or community that the file does not name
26 reactions and 27 genes.

reaction | equation | compartment | EC | gene rule | PMID
ENO: Enolase | D-Glycerate 2-phosphate <-> Phosphoenolpyruvate + H2O | unknownCompartment1 | 4.2.1.11 | TMZ1T_RS08220 | -
PYK: Pyruvate kinase | Phosphoenolpyruvate + H+ + ADP -> ATP + Pyruvate | unknownCompartment1 | 2.7.1.40 | TMZ1T_RS06340 or TMZ1T_RS07330 | -
PPS: Phosphoenolpyruvate synthase | ATP + H2O + Pyruvate -> Phosphoenolpyruvate + 2 H+ + Phosphate + AMP | unknownCompartment1 | 2.7.9.2 | TMZ1T_RS12670 | -
PDH: Pyruvate dehydrogenase | NAD+ + Pyruvate + CoA -> Acetyl-CoA + NADH + CO2 | unknownCompartment1 | 1.2.1, 1.2.1.51, 1.2.4.1 | - | -
PDHbr: Pyruvate dehydrogenase (dihydrolipoamide) reversible | CoA + S-Acetyldihydrolipoamide <-> Acetyl-CoA + Dihydrolipoamide | unknownCompartment1 | 2.3.1.12, 2.3.1.168 | TMZ1T_RS09745 | -
PDHa: Pyruvate dehydrogenase (lipoamide) | H+ + Pyruvate + Lipoamide -> CO2 + S-Acetyldihydrolipoamide | unknownCompartment1 | 1.2.4.1 | TMZ1T_RS15350 | -
HEX1: Hexokinase (D-glucose:ATP) | ATP + D-Glucose -> H+ + ADP + D-Glucose 6-phosphate | unknownCompartment1 | 2.7.1.1, 2.7.1.2 | - | -
PGI: Glucose-6-phosphate isomerase | D-Glucose 6-phosphate <-> D-Fructose 6-phosphate | unknownCompartment1 | 5.3.1.9 | TMZ1T_RS10070 | -
PFK: Phosphofructokinase | ATP + D-Fructose 6-phosphate -> H+ + ADP + D-Fructose 1,6-bisphosphate | unknownCompartment1 | 2.7.1.11 | TMZ1T_RS15455 | -
FBP: Fructose-bisphosphatase | D-Fructose 1,6-bisphosphate + H2O -> Phosphate + D-Fructose 6-phosphate | unknownCompartment1 | 3.1.3.11 | TMZ1T_RS06925 | -
FBA: Fructose-bisphosphate aldolase | D-Fructose 1,6-bisphosphate <-> Dihydroxyacetone phosphate + Glyceraldehyde 3-phosphate | unknownCompartment1 | 4.1.2.13 | TMZ1T_RS07325 | -
TPI: Triose-phosphate isomerase | Dihydroxyacetone phosphate <-> Glyceraldehyde 3-phosphate | unknownCompartment1 | 5.3.1.1 | TMZ1T_RS08595 | -
GAPD: Glyceraldehyde-3-phosphate dehydrogenase | NAD+ + Glyceraldehyde 3-phosphate + Phosphate <-> 3-Phospho-D-glyceroyl phosphate + H+ + NADH | unknownCompartment1 | 1.2.1.12, 1.2.1.59 | TMZ1T_RS07360 or TMZ1T_RS09165 or TMZ1T_RS12390 | -
PGK: Phosphoglycerate kinase | 3-Phospho-D-glycerate + ATP <-> 3-Phospho-D-glyceroyl phosphate + ADP | unknownCompartment1 | 2.7.2.3 | TMZ1T_RS07355 | -
ACYP: Acylphosphatase | 3-Phospho-D-glyceroyl phosphate + H2O -> H+ + 3-Phospho-D-glycerate + Phosphate | unknownCompartment1 | 3.6.1.7 | TMZ1T_RS07805 | -
PGM: Phosphoglycerate mutase | D-Glycerate 2-phosphate <-> 3-Phospho-D-glycerate | unknownCompartment1 | 5.4.2.1, 5.4.2.11, 5.4.2.12 | TMZ1T_RS00315 | -
PGMT: Phosphoglucomutase | D-Glucose 1-phosphate <-> D-Glucose 6-phosphate | unknownCompartment1 | 5.4.2.2, 5.4.2.5, 5.4.2.8 | TMZ1T_RS05900 | -
ALCD2ir: Alcohol dehydrogenase  reverse rxn  acetaldehyde   ethanol | H+ + Acetaldehyde + NADH -> NAD+ + Ethanol | unknownCompartment1 | 1.1.1.1, 1.1.1.71 | TMZ1T_RS02950 or TMZ1T_RS11360 | -
GADktpp | D-Gluconate [periplasm] + FAD [unknownCompartment1] <-> FADH2 [unknownCompartment1] + 2-Dehydro-D-gluconate [periplasm] | several | 1.1.99.3 | - | -
ME1: Malic enzyme (NAD) | NAD+ + L-Malate -> Pyruvate + NADH + CO2 | unknownCompartment1 | 1.1.1.38, 1.1.1.39 | TMZ1T_RS05345 or TMZ1T_RS07785 | -
GLGC: Glucose-1-phosphate adenylyltransferase | H+ + ATP + D-Glucose 1-phosphate -> ADPglucose + Diphosphate | unknownCompartment1 | 2.7.7.27 | TMZ1T_RS10160 | -
GLCS1: Glycogen synthase (ADPGlc) | ADPglucose -> H+ + ADP + Glycogen | unknownCompartment1 | 2.4.1.21 | TMZ1T_RS10155 | -
GLCP: Glycogen phosphorylase | Phosphate + Glycogen -> D-Glucose 1-phosphate | unknownCompartment1 | - | TMZ1T_RS11110 | -
GLBRAN2: 1,4-alpha-glucan branching enzyme (glycogen -> bglycogen) | Glycogen -> Branching glycogen | unknownCompartment1 | 2.4.1.18 | TMZ1T_RS10170 | -
GLCP2: Glycogen phosphorylase | Phosphate + Branching glycogen -> D-Glucose 1-phosphate | unknownCompartment1 | 2.4.1.1 | TMZ1T_RS11110 | -
GLDBRAN2: Glycogen debranching enzyme (bglycogen -> glycogen) | Branching glycogen -> Glycogen | unknownCompartment1 | 2.4.1.18 | TMZ1T_RS10165 | -

Genes: TMZ1T_RS06925, TMZ1T_RS10160, TMZ1T_RS06340, TMZ1T_RS07330, TMZ1T_RS08220, TMZ1T_RS12670, TMZ1T_RS10070, TMZ1T_RS07355, TMZ1T_RS10155, TMZ1T_RS11110, TMZ1T_RS07360, TMZ1T_RS09165, TMZ1T_RS12390, TMZ1T_RS10170, TMZ1T_RS00315, TMZ1T_RS08595, TMZ1T_RS10165, TMZ1T_RS02950, TMZ1T_RS11360, TMZ1T_RS07325, TMZ1T_RS05345, TMZ1T_RS07785, TMZ1T_RS15350, TMZ1T_RS09745, TMZ1T_RS05900, TMZ1T_RS15455, TMZ1T_RS07805